One subsystem of L_lactis_3A (DriesClose/Validation-PaRMMoSaHN), a genome-scale metabolic model of an organism or community that the file does not name: 13 reactions and 8 genes.

- D-Glucose + ATP -> H+ + ADP + D-glucose-6-phosphate in the cytosol. ATP:D-glucose 6-phosphotransferase (EC 2.7.1.1, 2.7.1.2), encoded by EABAIN_11245.
- D-glucose-6-phosphate <-> D-fructose-6-phosphate in the cytosol. D-glucose-6-phosphate aldose-ketose-isomerase (EC 5.3.1.9), encoded by EABAIN_11900.
- beta-D-Glucose 6-phosphate <-> D-fructose-6-phosphate in the cytosol. beta-D-Glucose 6-phosphate ketol-isomerase (EC 5.3.1.9), encoded by EABAIN_11900.
- D-glucose-6-phosphate <-> beta-D-Glucose 6-phosphate in the cytosol. alpha-D-Glucose 6-phosphate ketol-isomerase (EC 5.3.1.9), encoded by EABAIN_11900.
- H2O + D-Glucosamine phosphate -> NH3 + D-fructose-6-phosphate in the cytosol. D-glucosamine-6-phosphate aminohydrolase (ketol isomerizing) (EC 3.5.99.6, 5.3.1.10), encoded by EABAIN_08120.
- beta-D-Glucose + ATP -> H+ + ADP + beta-D-Glucose 6-phosphate in the cytosol. ATP:beta-D-glucose 6-phosphotransferase (EC 2.7.1.1, 2.7.1.2), encoded by EABAIN_11245.
- Acetyl-CoA + D-Glucosamine phosphate -> H+ + CoA + N-Acetyl-D-glucosamine 6-phosphate in the cytosol. Acetyl-CoA:D-glucosamine-6-phosphate N-acetyltransferase (EC 2.3.1.4), encoded by EABAIN_00450.
- N-Acetyl-D-glucosamine 6-phosphate <-> N-Acetyl-D-glucosamine1-phosphate in the cytosol. N-Acetyl-D-glucosamine 1-phosphate 1,6-phosphomutase (EC 5.4.2.3, 2.7.5.2), encoded by EABAIN_02335.
- UTP + N-Acetyl-D-glucosamine1-phosphate <-> PPi + UDP-N-acetylglucosamine in the cytosol. UTP:N-acetyl-alpha-D-glucosamine-1-phosphate uridylyltransferase (EC 2.7.7.23), encoded by EABAIN_10535.
- UDP-N-acetylglucosamine <-> UDP-N-acetyl-D-galactosamine in the cytosol. UDP-N-acetyl-D-glucosamine 4-epimerase (EC 5.1.3.2), encoded by EABAIN_01245 or EABAIN_11010.
- H2O + D-Glucosamine phosphate -> NH3 + 6-O-phosphonato-beta-D-fructofuranose in the cytosol. D-glucosamine-6-phosphate aminohydrolase (ketol isomerizing) (EC 3.5.99.6, 5.3.1.10), encoded by EABAIN_08120.
- 6-O-phosphonato-alpha-D-glucopyranose <-> 6-O-phosphonato-beta-D-fructofuranose in the cytosol. alpha-D-Glucose 6-phosphate ketol-isomerase (EC 5.3.1.9), encoded by EABAIN_11900.
- ATP + ALPHA-D-GLUCOSE -> H+ + ADP + 6-O-phosphonato-alpha-D-glucopyranose in the cytosol. ATP:alpha-D-glucose 6-phosphotransferase (EC 2.7.1.1, 2.7.1.2), encoded by EABAIN_11245.

Genes: EABAIN_11245, EABAIN_10535, EABAIN_01245, EABAIN_11010, EABAIN_08120, EABAIN_11900, EABAIN_00450, EABAIN_02335

Subsystem: UDP-N-acetyl-D-galactosamine biosynthesis II